One subsystem of Zymomonas mobilis ZM4 (cnapy-org/CNApy-projects), a genome-scale metabolic model of Zymomonas mobilis: 14 reactions and 8 genes.
The model file names no subsystems; reactions are grouped by the subsystem or pathway that their identifiers have in BiGG, VMH, KEGG or MetaCyc, so a group may be only a fragment of its pathway.

reaction | equation | compartment | EC | gene rule | PMID
1-deoxy-D-xylulose-5-phosphate reductoisomerase | NADPH; TPNH; Reduced nicotinamide adenine dinucleotide phosphate + H+;Hydron + 1-Deoxy-D-xylulose 5-phosphate => NADP+; NADP; Nicotinamide adenine dinucleotide phosphate; beta-Nicotinamide adenine dinucleotide phosphate; TPN; Triphosphopyridine nucleotide; beta-NADP+ + 2-C-Methyl-D-erythritol 4-phosphate | cytoplasm | 1.1.1.267 | Q9X5F2 | -
2-C-methyl-D-erythritol 4-phosphate cytidylyltransferase-cyclodiphosphate synthase | CTP; Cytidine 5'-triphosphate; Cytidine triphosphate + H+;Hydron + 2-C-Methyl-D-erythritol 4-phosphate => Diphosphate; Diphosphoric acid; Pyrophosphate; Pyrophosphoric acid; PPi + 4-(Cytidine 5'-diphospho)-2-C-methyl-D-erythritol | cytoplasm | 2.7.7.60 | Q9RNZ1 | -
4-diphosphocytidyl-2-C-methyl-D-erythritol kinase | ATP; Adenosine 5'-triphosphate + 4-(Cytidine 5'-diphospho)-2-C-methyl-D-erythritol => ADP; Adenosine 5'-diphosphate + H+;Hydron + 2-Phospho-4-(cytidine 5'-diphospho)-2-C-methyl-D-erythritol | cytoplasm | 2.7.1.148 | Q9X3W5 | -
2-C-methyl-D-erythritol 2,4-cyclodiphosphate synthase | 2-Phospho-4-(cytidine 5'-diphospho)-2-C-methyl-D-erythritol => CMP; Cytidine-5'-monophosphate; Cytidylic acid + 2-C-Methyl-D-erythritol 2,4-cyclodiphosphate; 3-Methyl-1,2,3,4-tetrahydroxybutane-1,3-cyclic bisphosphate | cytoplasm | 4.6.1.12 | Q9RNZ1 | -
(E)-4-hydroxy-3-methylbut-2-enyl-diphosphate synthase | 2 Reduced ferredoxin; Reduced ferredoxin [iron-sulfur] cluster + 2-C-Methyl-D-erythritol 2,4-cyclodiphosphate; 3-Methyl-1,2,3,4-tetrahydroxybutane-1,3-cyclic bisphosphate => H2O;Water + H+;Hydron + 2 Oxidized ferredoxin; Oxidized ferredoxin [iron-sulfur] cluster + 1-Hydroxy-2-methyl-2-butenyl 4-diphosphate; (E)-4-Hydroxy-3-methyl-but-2-enyl diphosphate; (E)-4-Hydroxy-3-methylbut-2-en-1-yl diphosphate | cytoplasm | 1.17.7.1 | Q5NR50 | -
4-hydroxy-3-methylbut-2-enyl diphosphate reductase | NADH; DPNH; Reduced nicotinamide adenine dinucleotide + H+;Hydron + 1-Hydroxy-2-methyl-2-butenyl 4-diphosphate; (E)-4-Hydroxy-3-methyl-but-2-enyl diphosphate; (E)-4-Hydroxy-3-methylbut-2-en-1-yl diphosphate => H2O;Water + NAD+; NAD; Nicotinamide adenine dinucleotide; DPN; Diphosphopyridine nucleotide; Nadide; beta-NAD+ + Isopentenyl diphosphate; delta3-Isopentenyl diphosphate; delta3-Methyl-3-butenyl diphosphate | cytoplasm | 1.17.7.4 | Q5NP61 | -
isopentenyl-diphosphate Delta-isomerase | Isopentenyl diphosphate; delta3-Isopentenyl diphosphate; delta3-Methyl-3-butenyl diphosphate => Dimethylallyl diphosphate; 2-Isopentenyl diphosphate; delta2-Isopentenyl diphosphate; Dimethylallyl pyrophosphate; DMAPP; Monoprenyl diphosphate; Prenyl diphosphate | cytoplasm | 5.3.3.2 | - | -
farnesyl diphosphate synthase | Isopentenyl diphosphate; delta3-Isopentenyl diphosphate; delta3-Methyl-3-butenyl diphosphate + Dimethylallyl diphosphate; 2-Isopentenyl diphosphate; delta2-Isopentenyl diphosphate; Dimethylallyl pyrophosphate; DMAPP; Monoprenyl diphosphate; Prenyl diphosphate => Diphosphate; Diphosphoric acid; Pyrophosphate; Pyrophosphoric acid; PPi + Geranyl diphosphate | cytoplasm | 2.5.1.1 | Q5NP81 | -
farnesyl diphosphate synthase | Geranyl diphosphate + Isopentenyl diphosphate; delta3-Isopentenyl diphosphate; delta3-Methyl-3-butenyl diphosphate => trans,trans-Farnesyl diphosphate; Farnesyl diphosphate; Farnesyl pyrophosphate; 2-trans,6-trans-Farnesyl diphosphate; (2E,6E)-Farnesyl diphosphate + Diphosphate; Diphosphoric acid; Pyrophosphate; Pyrophosphoric acid; PPi | cytoplasm | 2.5.1.10 | Q5NP81 | -
undecaprenyl pyrophosphate synthetase | 8 Isopentenyl diphosphate; delta3-Isopentenyl diphosphate; delta3-Methyl-3-butenyl diphosphate + trans,trans-Farnesyl diphosphate; Farnesyl diphosphate; Farnesyl pyrophosphate; 2-trans,6-trans-Farnesyl diphosphate; (2E,6E)-Farnesyl diphosphate => 8 Diphosphate; Diphosphoric acid; Pyrophosphate; Pyrophosphoric acid; PPi + di-trans,poly-cis-Undecaprenyl diphosphate; Undecaprenyl diphosphate; Bactoprenyl diphosphate; ditrans,octacis-Undecaprenyl diphosphate | cytoplasm | 2.5.1.31 | Q9X5F1 | -
octaprenyl-diphosphate synthase | 5 Isopentenyl diphosphate; delta3-Isopentenyl diphosphate; delta3-Methyl-3-butenyl diphosphate + trans,trans-Farnesyl diphosphate; Farnesyl diphosphate; Farnesyl pyrophosphate; 2-trans,6-trans-Farnesyl diphosphate; (2E,6E)-Farnesyl diphosphate => 5 Diphosphate; Diphosphoric acid; Pyrophosphate; Pyrophosphoric acid; PPi + all-trans-Octaprenyl diphosphate; Farnesylfarnesylgeraniol | cytoplasm | - | Q5NQ17 | -
4-hydroxy-3-methylbut-2-enyldiphosphate reductase | NADPH; TPNH; Reduced nicotinamide adenine dinucleotide phosphate + H+;Hydron + 1-Hydroxy-2-methyl-2-butenyl 4-diphosphate; (E)-4-Hydroxy-3-methyl-but-2-enyl diphosphate; (E)-4-Hydroxy-3-methylbut-2-en-1-yl diphosphate => H2O;Water + NADP+; NADP; Nicotinamide adenine dinucleotide phosphate; beta-Nicotinamide adenine dinucleotide phosphate; TPN; Triphosphopyridine nucleotide; beta-NADP+ + Isopentenyl diphosphate; delta3-Isopentenyl diphosphate; delta3-Methyl-3-butenyl diphosphate | cytoplasm | 1.17.7.4 | Q5NP61 | -
4-hydroxy-3-methylbut-2-enyldiphosphate reductase | NADH; DPNH; Reduced nicotinamide adenine dinucleotide + H+;Hydron + 1-Hydroxy-2-methyl-2-butenyl 4-diphosphate; (E)-4-Hydroxy-3-methyl-but-2-enyl diphosphate; (E)-4-Hydroxy-3-methylbut-2-en-1-yl diphosphate => H2O;Water + NAD+; NAD; Nicotinamide adenine dinucleotide; DPN; Diphosphopyridine nucleotide; Nadide; beta-NAD+ + Dimethylallyl diphosphate; 2-Isopentenyl diphosphate; delta2-Isopentenyl diphosphate; Dimethylallyl pyrophosphate; DMAPP; Monoprenyl diphosphate; Prenyl diphosphate | cytoplasm | 1.17.7.4 | Q5NP61 | -
4-hydroxy-3-methylbut-2-enyldiphosphate reductase | NADPH; TPNH; Reduced nicotinamide adenine dinucleotide phosphate + H+;Hydron + 1-Hydroxy-2-methyl-2-butenyl 4-diphosphate; (E)-4-Hydroxy-3-methyl-but-2-enyl diphosphate; (E)-4-Hydroxy-3-methylbut-2-en-1-yl diphosphate => H2O;Water + NADP+; NADP; Nicotinamide adenine dinucleotide phosphate; beta-Nicotinamide adenine dinucleotide phosphate; TPN; Triphosphopyridine nucleotide; beta-NADP+ + Dimethylallyl diphosphate; 2-Isopentenyl diphosphate; delta2-Isopentenyl diphosphate; Dimethylallyl pyrophosphate; DMAPP; Monoprenyl diphosphate; Prenyl diphosphate | cytoplasm | 1.17.7.4 | Q5NP61 | -

Subsystem: Terpenoid backbone biosynthesis